A KEGG organism pathway
Organism: Listeria ivanovii WSLC3009 (Prokaryotes > Bacteria > Bacilli > Listeria)
Genes are placed on KEGG's reference pathway by orthology. The organism may not use every step.
Only part of this genome's gene assignments is listed here.

[Genes]
* AX25_09330: DNA ligase LigA [K01972; EC 6.5.1.2]
* AX25_08115: DNA polymerase I [K02335; EC 2.7.7.7]
* AX25_09335: ATP-dependent DNA helicase PcrA [K03657; EC 5.6.2.4]
* uvrA (AX25_12845): excinuclease ABC subunit A [K03701]
* AX25_06310: excinuclease ABC subunit C [K03703]
* AX25_01190: transcription-repair coupling factor [K03723; EC 5.6.2.4]
* AX25_00900: ATP-dependent helicase [K10844; EC 5.6.2.3]

Name of this pathway: Nucleotide excision repair - Listeria ivanovii WSLC3009
KEGG pathway liw03420
Class: Genetic Information Processing > Replication and repair
